One subsystem of Model Exported from COBRA Toolbox (emilpaulitz/PCM), a genome-scale metabolic model of Arabidopsis thaliana: 3 reactions and 2 genes.

reaction | equation | compartment | EC | gene rule | PMID
IMP_L-Aspartate ligase | Guanosine triphosphate + Aspartate + Inosine 5-Monophosphate -> Orthophosphate + Guanosine diphosphate + 2 H+, proton + adenylo-succinate | chloroplast | 6.3.4.4 | LOC117837727 or LOC117838464 | -
N6-(1,2-dicarboxyethyl)AMP AMP-lyase (fumarate-forming) | adenylo-succinate -> Adenosine 5-monophosphate + Fumarate | chloroplast | 4.3.2.2 | - | -
ATP:AMP phosphotransferase | Adenosine 5-triphosphate + Adenosine 5-monophosphate <-> 2 Adenosine 5-diphosphate | chloroplast | 2.7.4.3 | - | -

Genes: LOC117837727, LOC117838464

Subsystem: MetaCyc:adenosine ribonucleotides de novo biosynthesis